akk_GCF_018847155.1 (Zhangjyfree/fast-mic-manuscript): FOLATE-SYN-GS1
Organism: an organism or community that the file does not name
21 reactions and 5 genes.

reaction | equation | compartment | EC | gene rule | PMID
GTP 7,8-8,9-dihydrolase | H2O + GTP => 2 H+ + Formate + 7,8-Dihydroneopterin 3'-triphosphate | cytosol | 3.5.4.16 | NZ_CP072024_1_149 | -
formamidopyrimidine nucleoside triphosphate amidohydrolase | H2O + Formamidopyrimidine nucleoside triphosphate <=> H+ + Formate + 2,5-Diaminopyrimidine nucleoside triphosphate | cytosol | 3.5.4.16 | NZ_CP072024_1_149 | -
2,5-Diaminopyrimidine nucleoside triphosphate mutase | 2,5-Diaminopyrimidine nucleoside triphosphate <=> 2,5-Diamino-6-(5'-triphosphoryl-3',4'-trihydroxy-2'-oxopentyl)- amino-4-oxopyrimidine | cytosol | 3.5.4.16 | NZ_CP072024_1_149 | -
2-Amino-4-hydroxy-6-(erythro-1,2,3-trihydroxypropyl) dihydropteridine triphosphate hydrolase | 2,5-Diamino-6-(5'-triphosphoryl-3',4'-trihydroxy-2'-oxopentyl)- amino-4-oxopyrimidine => H2O + 7,8-Dihydroneopterin 3'-triphosphate | cytosol | 3.5.4.16 | NZ_CP072024_1_149 | -
2-Amino-4-hydroxy-6-(erythro-1,2,3-trihydroxypropyl) dihydropteridine triphosphate phosphohydrolase (alkaline optimum) | 3 H2O + 7,8-Dihydroneopterin 3'-triphosphate => 3 Phosphate + 2 H+ + Dihydroneopterin | cytosol | 3.1.3.1 | - | -
2-amino-4-hydroxy-6-(D-erythro-1,2,3-trihydroxypropyl)-7,8-dihydropteridine glycolaldehyde-lyase | Dihydroneopterin => Glycolaldehyde + 6-hydroxymethyl dihydropterin | cytosol | 4.1.2.25 | - | -
2-amino-4-hydroxy-6-hydroxymethyl-7,8-dihydropteridine:4-aminobenzoate 2-amino-4-hydroxydihydropteridine-6-methenyltransferase | ABEE + 6-hydroxymethyl dihydropterin => H2O + Dihydropteroate | cytosol | 2.5.1.15 | NZ_CP072024_1_1559 | -
7,8-dihydropteroate:L-glutamate ligase (ADP-forming) | ATP + L-Glutamate + Dihydropteroate => Phosphate + H+ + ADP + Dihydrofolate | cytosol | 6.3.2.12 | NZ_CP072024_1_811 | -
5,6,7,8-Tetrahydrofolate:NAD+ oxidoreductase | NAD + Tetrahydrofolate <=> H+ + NADH + Dihydrofolate | cytosol | 1.5.1.3 | NZ_CP072024_1_2208 | -
5,6,7,8-Tetrahydrofolate:NADP+ oxidoreductase | NADP + Tetrahydrofolate <=> H+ + NADPH + Dihydrofolate | cytosol | 1.5.1.3 | NZ_CP072024_1_2208 | -
Dihydrofolate:NAD+ oxidoreductase | NAD + Dihydrofolate <=> H+ + NADH + Folate | cytosol | 1.5.1.3 | NZ_CP072024_1_2208 | -
Dihydrofolate:NADP+ oxidoreductase | H+ + NADPH + Folate => NADP + Dihydrofolate | cytosol | 1.5.1.3 | NZ_CP072024_1_2208 | -
5,6,7,8-tetrahydrofolate:NADP+ oxidoreductase | 2 H+ + 2 NADPH + Folate => 2 NADP + Tetrahydrofolate | cytosol | 1.5.1.3 | NZ_CP072024_1_2208 | -
5,6,7,8-Tetrahydrofolate:NAD+ oxidoreductase | 2 H+ + 2 NADH + Folate => 2 NAD + Tetrahydrofolate | cytosol | 1.5.1.3 | NZ_CP072024_1_2208 | -
GTP 8,9-hydrolase | H2O + GTP => H+ + Formamidopyrimidine nucleoside triphosphate | cytosol | 3.5.4.16 | NZ_CP072024_1_149 | -
Glycerone phosphate phosphohydrolase (alkaline optimum) | H2O + Glycerone-phosphate => Phosphate + Glycerone | cytosol | 3.1.3.1 | - | -
10-Formyltetrahydrofolate:L-glutamate ligase (ADP-forming) | ATP + L-Glutamate + 10-Formyltetrahydrofolate => Phosphate + H+ + ADP + 10-Formyl-THF-L-glutamate | cytosol | 6.3.2.12 | NZ_CP072024_1_811 | -
thiamin monophosphate phosphohydrolase | H2O + Thiamine phosphate => Phosphate + Thiamin | cytosol | 3.1.3.100 | NZ_CP072024_1_1318 | -
4-Nitrophenyl phosphate phosphohydrolase | H2O + 4-Nitrophenyl phosphate => Phosphate + PNP | cytosol | 3.1.3.1 | - | -
2-amino-4-hydroxy-6-hydroxymethyl-7,8-dihydropteridine-diphosphate:4-aminobenzoate 2-amino-4-hydroxydihydropteridine-6-methenyltransferase | ABEE + 2-Amino-4-hydroxy-6-hydroxymethyl-7-8-dihydropteridinediphosphate => PPi + H+ + Dihydropteroate | cytosol | 2.5.1.15 | NZ_CP072024_1_1559 | -
alkaline phosphatase | H2O + ethylphosphate => Phosphate + Ethanol | cytosol | 3.1.3.1 | - | -